Drug metabolism in Bacillus cereus BAG3X2 1
Subsystem of AGORA2 Bacillus cereus BAG3X2 1, a genome-scale metabolic model of Bacillus cereus BAG3X2 1, version 2.01. It holds 8 reactions and 9 genes.

- 5-Aminosalicylic Acid (Mesalamine) + Acetyl-CoA -> N-Acetyl-5-Aminosalicylic Acid + CoA in the cytosol. 5-aminosalicylic acid acetylation, encoded by 1053183.3.2109_48.peg or 1053183.3.2873_48.peg.
- O2 [extracellular space] + R788 (Fostamatinib) [extracellular space] -> CO2 [extracellular space] + H+ [cytosol] + phosphate [cytosol] + R406 [extracellular space]. Glycerone Phosphate Phosphohydrolase (Fostamatinib), encoded by 1053183.3.1215.peg or 1053183.3.2254.peg.
- Chloramphenicol + H+ + NADPH <-> H2O + NADP+ + Nitrosochloramphenicol in the cytosol. Chloramphenicol Microbiota nitroreduction, encoded by 1053183.3.2253.peg or 1053183.3.2472.peg.
- Clonazepam + 3 H+ + 3 NADPH <-> 7-Aminoclonazepam + 2 H2O + 3 NADP+ in the cytosol. Clonazepam Microbiota nitroreduction, encoded by 1053183.3.2253.peg or 1053183.3.2472.peg.
- Gemcitabine + H2O + H+ -> 2,2-Difluorodeoxyuridine + Ammonium in the cytosol. Cytidine Deaminase (Gemcitabine), encoded by 1053183.3.1256.peg or 1053183.3.3625.peg.
- 5-Fluorocytosine + H2O + H+ -> 5-Fluorouracil + Ammonium in the cytosol. Cytosine Deaminase (5-Fluorocytosine), encoded by 1053183.3.1074.peg.
- Acetyl-CoA + Isoniazid <-> N-Acetylisoniazid + CoA in the cytosol. 5-aminosalicylic acid acetylation, encoded by 1053183.3.2109_48.peg or 1053183.3.2873_48.peg.
- 3 H+ + 3 NADPH + Nitrazepam, Benzalin, Neozepam <-> 7-Amino Nitrozepam + 2 H2O + 3 NADP+ in the cytosol. Nitrazepam Microbiota nitroreduction, encoded by 1053183.3.2253.peg or 1053183.3.2472.peg.

Genes: 1053183.3.2109_48.peg, 1053183.3.2873_48.peg, 1053183.3.1215.peg, 1053183.3.2254.peg, 1053183.3.2253.peg, 1053183.3.2472.peg, 1053183.3.1256.peg, 1053183.3.3625.peg, 1053183.3.1074.peg